# Nucleotide metabolism - Cryptomeria japonica (Japanese cedar)
KEGG pathway cjf01232
Organism: Cryptomeria japonica (Japanese cedar) (Eukaryotes > Plants > other Seed plants > Cypress family)
Derived from the reference map by orthology, which does not show that the pathway is active here.
Class: Pathway map

[Adenine ribonucleotide biosynthesis, IMP => ADP,ATP (module M00049, complete in this genome)]
1. IMP => N6-(1,2-Dicarboxyethyl)-AMP. GTP + IMP + L-Aspartate <=> GDP + Orthophosphate + N6-(1,2-Dicarboxyethyl)-AMP (R01135, EC 6.3.4.4). Catalysed by adenylosuccinate synthase: 131048027.
2. N6-(1,2-Dicarboxyethyl)-AMP => AMP. N6-(1,2-Dicarboxyethyl)-AMP <=> Fumarate + AMP (R01083, EC 4.3.2.2). Catalysed by adenylosuccinate lyase: 131034413.
3. AMP <=> ADP. ATP + AMP <=> 2 ADP (R00127, EC 2.7.4.3). Catalysed by adenylate kinase: 131049950.
4. ADP <=> ATP. Reaction R00331. No gene is listed for this step.

[Guanine ribonucleotide biosynthesis, IMP => GDP,GTP (module M00050, partly present)]
1. IMP => Xanthosine 5'-phosphate. IMP + NAD+ + H2O <=> Xanthosine 5'-phosphate + NADH + H+ (R01130, EC 1.1.1.205). Catalysed by IMP dehydrogenase: 131042701.
2. Xanthosine 5'-phosphate => GMP. ATP + Xanthosine 5'-phosphate + Ammonia <=> AMP + Diphosphate + GMP (R01230, EC 6.3.5.2). Catalysed by GMP synthase (glutamine-hydrolysing): 131038735. Alternatively: ATP + Xanthosine 5'-phosphate + L-Glutamine + H2O <=> AMP + Diphosphate + GMP + L-Glutamate (R01231, EC 6.3.5.2). Catalysed by GMP synthase (glutamine-hydrolysing): 131038735.
3. GMP <=> GDP. ATP + GMP <=> ADP + GDP (R00332, EC 2.7.4.8). Catalysed by guanylate kinase: 131064821.
4. GDP <=> GTP. Reaction R00330. No gene is listed for this step.

[Adenine ribonucleotide degradation, AMP => Urate (module M00958, partly present)]
1. AMP => IMP. AMP + H2O <=> IMP + Ammonia (R00181, EC 3.5.4.6). Catalysed by AMP deaminase: 131037665.
2. IMP => Inosine. IMP + H2O <=> Inosine + Orthophosphate (R01126, EC 3.1.3.99, 3.1.3.-). Catalysed by IMP and pyridine-specific 5'-nucleotidase: 131041906.
3. From the substrate of step 1: AMP => Adenosine. Reaction R00183. No gene is listed for this step.
4. Adenosine => Inosine. Reaction R01560. No gene is listed for this step.
5. Inosine <=> Hypoxanthine. Reaction R01863. No gene is listed for this step.
6. Hypoxanthine => Xanthine. Hypoxanthine + NAD+ + H2O <=> Xanthine + NADH + H+ (R01768, EC 1.17.1.4). Catalysed by xanthine dehydrogenase/oxidase: 131079441. Alternatively: Hypoxanthine + Oxygen + H2O <=> Xanthine + Hydrogen peroxide (R01769, EC 1.17.3.2). Catalysed by xanthine dehydrogenase/oxidase: 131079441.
7. Xanthine => Urate. Xanthine + NAD+ + H2O <=> Urate + NADH + H+ (R02103, EC 1.17.1.4). Catalysed by xanthine dehydrogenase/oxidase: 131079441. Alternatively: Xanthine + H2O + Oxygen <=> Urate + Hydrogen peroxide (R02107, EC 1.17.3.2). Catalysed by xanthine dehydrogenase/oxidase: 131079441.

[Further reactions]
dTMP => dTDP. ATP + dTMP <=> ADP + dTDP (R02094, EC 2.7.4.9). Catalysed by dTMP kinase: 131033458.
UMP <=> UDP. ATP + UMP <=> ADP + UDP (R00158, EC 2.7.4.22). Catalysed by uridylate kinase: 131030609.
Guanine => Xanthine. Guanine + H2O <=> Xanthine + Ammonia (R01676, EC 3.5.4.3). Catalysed by guanine deaminase: 131066070.
ADP => AMP. ADP + H2O <=> AMP + Orthophosphate (R00122, EC 3.6.1.5). Catalysed by apyrase: 131029966; apyrase: 131030720.
Adenine <=> AMP. AMP + Diphosphate <=> Adenine + 5-Phospho-alpha-D-ribose 1-diphosphate (R00190, EC 2.4.2.7). Catalysed by adenine phosphoribosyltransferase: 131068490.
GDP => GMP. GDP + H2O <=> GMP + Orthophosphate (R00328, EC 3.6.1.5). Catalysed by apyrase: 131029966; apyrase: 131030720.
dGMP => Deoxyguanosine. dGMP + H2O <=> Deoxyguanosine + Orthophosphate (R01968, EC 3.1.3.89). Catalysed by 5'-deoxynucleotidase: 131033816.
dGMP <=> dGDP. ATP + dGMP <=> ADP + dGDP (R02090, EC 2.7.4.8). Catalysed by guanylate kinase: 131064821.
CDP => CMP. CDP + H2O <=> CMP + Orthophosphate (R00514, EC 3.6.1.5). Catalysed by apyrase: 131029966; apyrase: 131030720.
Uracil => UMP. UMP + Diphosphate <=> Uracil + 5-Phospho-alpha-D-ribose 1-diphosphate (R00966, EC 2.4.2.9). Catalysed by uracil phosphoribosyltransferase: 131074223.
Uridine => UMP. ATP + Uridine <=> ADP + UMP (R00964, EC 2.7.1.48). Catalysed by uridine kinase: 131044634, 131044647.
Uridine => UMP. GTP + Uridine <=> GDP + UMP (R00968, EC 2.7.1.48). Catalysed by uridine kinase: 131044634, 131044647.
Uridine => Uracil. Uridine + H2O <=> Uracil + D-Ribose (R01080, EC 3.2.2.3). Catalysed by uridine nucleosidase: 131061345, 131077547.
Cytidine => CMP. ATP + Cytidine <=> ADP + CMP (R00513, EC 2.7.1.48). Catalysed by uridine kinase: 131044634, 131044647.
Cytidine => CMP. GTP + Cytidine <=> GDP + CMP (R00517, EC 2.7.1.48). Catalysed by uridine kinase: 131044634, 131044647.
Cytidine => Uridine. Cytidine + H2O <=> Uridine + Ammonia (R01878, EC 3.5.4.5). Catalysed by cytidine deaminase: 131079721.
dCTP => dCMP. dCTP + H2O <=> dCMP + Diphosphate (R01668, EC 3.6.1.12). Catalysed by dCTP diphosphatase: 131028017.
dCMP => dUMP. dCMP + H2O <=> dUMP + Ammonia (R01663, EC 3.5.4.12). Catalysed by dCMP deaminase: 131035270.
dUMP => dUDP. ATP + dUMP <=> ADP + dUDP (R02098, EC 2.7.4.9). Catalysed by dTMP kinase: 131033458.
dUMP => Deoxyuridine. dUMP + H2O <=> Deoxyuridine + Orthophosphate (R02102, EC 3.1.3.89). Catalysed by 5'-deoxynucleotidase: 131033816.
Deoxyuridine => dUMP. ATP + Deoxyuridine <=> ADP + dUMP (R02099, EC 2.7.1.21). Catalysed by thymidine kinase: 131061000.
dCMP => Deoxycytidine. dCMP + H2O <=> Deoxycytidine + Orthophosphate (R01664, EC 3.1.3.89). Catalysed by 5'-deoxynucleotidase: 131033816.
Deoxycytidine => Deoxyuridine. Deoxycytidine + H2O <=> Deoxyuridine + Ammonia (R02485, EC 3.5.4.5). Catalysed by cytidine deaminase: 131079721.
dTMP => Thymidine. dTMP + H2O <=> Thymidine + Orthophosphate (R01569, EC 3.1.3.89). Catalysed by 5'-deoxynucleotidase: 131033816.
Thymidine => dTMP. ATP + Thymidine <=> ADP + dTMP (R01567, EC 2.7.1.21). Catalysed by thymidine kinase: 131061000.
dTDP => dTMP. dTDP + H2O <=> dTMP + Orthophosphate (R02092, EC 3.6.1.5). Catalysed by apyrase: 131029966; apyrase: 131030720.
dTTP => dTDP. dTTP + H2O <=> dTDP + Orthophosphate (R02095, EC 3.6.1.5). Catalysed by apyrase: 131029966; apyrase: 131030720.
dTTP => dTMP. dTTP + H2O <=> dTMP + Diphosphate (R11323, EC 3.6.1.9). Catalysed by ectonucleotide pyrophosphatase/phosphodiesterase family member 1/3: 131040662.
Adenosine <=> AMP. ATP + Adenosine <=> ADP + AMP (R00185, EC 2.7.1.20). Catalysed by adenosine kinase: 131030330.
ATP => ADP. ATP + H2O <=> ADP + Orthophosphate (R00086, EC 3.6.1.15, 3.6.1.5). Catalysed by apyrase: 131029966; nucleoside-triphosphatase: 131035237; apyrase: 131030720.
ATP => AMP. ATP + H2O <=> AMP + Diphosphate (R00087, EC 3.6.1.9). Catalysed by ectonucleotide pyrophosphatase/phosphodiesterase family member 1/3: 131040662.
GTP => GDP. GTP + H2O <=> GDP + Orthophosphate (R00335, EC 3.6.1.5). Catalysed by apyrase: 131029966; apyrase: 131030720.
GTP => GMP. GTP + H2O <=> GMP + Diphosphate (R00426, EC 3.6.1.9). Catalysed by ectonucleotide pyrophosphatase/phosphodiesterase family member 1/3: 131040662.
UTP => UDP. UTP + H2O <=> UDP + Orthophosphate (R00159, EC 3.6.1.5). Catalysed by apyrase: 131029966; apyrase: 131030720.
UTP => UMP. UTP + H2O <=> UMP + Diphosphate (R00662, EC 3.6.1.9). Catalysed by ectonucleotide pyrophosphatase/phosphodiesterase family member 1/3: 131040662.
CTP => CMP. CTP + H2O <=> CMP + Diphosphate (R00515, EC 3.6.1.9). Catalysed by ectonucleotide pyrophosphatase/phosphodiesterase family member 1/3: 131040662.
CTP => CDP. CTP + H2O <=> CDP + Orthophosphate (R00569, EC 3.6.1.5). Catalysed by apyrase: 131029966; apyrase: 131030720.
XTP => Xanthosine 5'-phosphate. XTP + H2O <=> Xanthosine 5'-phosphate + Diphosphate (R02720, EC 3.6.1.66). Catalysed by XTP/dITP diphosphohydrolase: 131054625.
dITP => 2'-Deoxyinosine 5'-phosphate. dITP + H2O <=> 2'-Deoxyinosine 5'-phosphate + Diphosphate (R03531, EC 3.6.1.66). Catalysed by XTP/dITP diphosphohydrolase: 131054625.
2'-Deoxyinosine 5'-phosphate => Deoxyinosine. 2'-Deoxyinosine 5'-phosphate + H2O <=> Deoxyinosine + Orthophosphate (R12958, EC 3.1.3.89). Catalysed by 5'-deoxynucleotidase: 131033816.
ITP => IDP. ITP + H2O <=> IDP + Orthophosphate (R00719, EC 3.6.1.5). Catalysed by apyrase: 131029966; apyrase: 131030720.
IDP => IMP. IDP + H2O <=> IMP + Orthophosphate (R00961, EC 3.6.1.5). Catalysed by apyrase: 131029966; apyrase: 131030720.
dAMP <=> dADP. ATP + dAMP <=> ADP + dADP (R01547, EC 2.7.4.3). Catalysed by adenylate kinase: 131049950.
dAMP => Deoxyadenosine. dAMP + H2O <=> Deoxyadenosine + Orthophosphate (R02088, EC 3.1.3.89). Catalysed by 5'-deoxynucleotidase: 131033816.

[Modules complete in this genome]
Adenine ribonucleotide biosynthesis, IMP => ADP,ATP (M00049)
Pyrimidine deoxyribonucleotide biosynthesis, UDP => dTTP (M00938)
